NAD and NADP cofactor biosynthesis global in Mycoplasmopsis pulmonis UAB CTIP
Subsystem of Mycoplasma_pulmonis_UAB_CTIP_SEED_model (yw595/SEED), a genome-scale metabolic model of Mycoplasmopsis pulmonis UAB CTIP. It holds 3 reactions and 3 genes.
The model file names no subsystems; reactions are grouped by the subsystem or pathway that their identifiers have in BiGG, VMH, KEGG or MetaCyc, so a group may be only a fragment of its pathway.

reaction | equation | compartment | EC | gene rule | PMID
rxn01265: Nicotinate D-ribonucleotide:pyrophosphate phosphoribosyltransferase | PPi + Nicotinate ribonucleotide <-> H+ + PRPP + Niacin | cytosol | 2.4.2.11 | peg.483 | -
rxn02155: ATP:nicotinamide-nucleotide adenylyltransferase | ATP + Nicotinate ribonucleotide <-> PPi + Deamido-NAD | cytosol | 2.7.7.18 | peg.335 | -
rxn00138: Deamino-NAD+:ammonia ligase (AMP-forming) | ATP + NH3 + Deamido-NAD -> NAD + PPi + AMP | cytosol | 6.3.1.5, 6.3.5.1 | peg.623 | -